Methane metabolism - Chlamydia trachomatis F/SW4
KEGG pathway cfs00680
Organism: Chlamydia trachomatis F/SW4 (Prokaryotes > Bacteria > Chlamydiota > Chlamydia)
Projected from a reference pathway through KEGG orthologs, so not all of it need apply to this organism.
Class: Metabolism > Energy metabolism

Methane is metabolized principally by methanotrophs and methanogens in the global carbon cycle. Methanotrophs consume methane as the only source of carbon, while methanogens produce methane as a metabolic byproduct. Methylotrophs, which are microorganisms that can obtain energy for growth by oxidizing one-carbon compounds, such as methanol and methane, are situated between methanotrophs and methanogens. Methanogens can obtain energy for growth by converting a limited number of substrates to methane under anaerobic conditions. Three types of methanogenic pathways are known: CO2 to methane, methanol to methane, and acetate to methane. Methanogens use 2-mercaptoethanesulfonate (CoM; coenzyme M) as the terminal methyl carrier in methanogenesis and have four enzymes for CoM biosynthesis. Coenzyme B-Coenzyme M heterodisulfide reductase (Hdr), requiring for the final reaction steps of methanogenic pathway, is divided into two types: cytoplasmic HdrABC in most methanogens and membrane-bound HdrED in Methanosarcina species. In methanotrophs and methyltrophs methane is oxidized to form formaldehyde, which is at the diverging point for further oxidation to CO2 for energy source and assimilation for biosynthesis. There are three pathways that convert formaldehyde to C2 or C3 compounds: serine pathway, ribulose monophosphate pathway, and xylulose monophosphate pathway. The first two pathways are found in prokaryotes and the third is found in yeast. As a special case of methylotrophs, various amines can be used as carbon sources in trimethylamine metabolism.

Reactions
Glycine => L-Serine. 5,10-Methylenetetrahydrofolate + Glycine + H2O <=> Tetrahydrofolate + L-Serine (R00945, EC 2.1.2.1). Catalysed by glycine hydroxymethyltransferase: glyA (FSW4_4401).
2-Phospho-D-glycerate <=> Phosphoenolpyruvate. 2-Phospho-D-glycerate <=> Phosphoenolpyruvate + H2O (R00658, EC 4.2.1.11). Catalysed by enolase 1/2/3: eno (FSW4_5971).
Oxaloacetate => (S)-Malate. (S)-Malate + NAD+ <=> Oxaloacetate + NADH + H+ (R00342, EC 1.1.1.37). Catalysed by malate dehydrogenase: mdhC (FSW4_3811).
(2R)-3-Sulfolactate => 3-Sulfopyruvate. (2R)-3-Sulfolactate + NAD+ <=> 3-Sulfopyruvate + NADH + H+ (R07136, EC 1.1.1.37). Catalysed by malate dehydrogenase: mdhC.
Glycerone phosphate <=> D-Fructose 1,6-bisphosphate. D-Fructose 1,6-bisphosphate <=> Glycerone phosphate + D-Glyceraldehyde 3-phosphate (R01068, EC 4.1.2.13). Catalysed by fructose-bisphosphate aldolase, class I: dhnA (FSW4_2161).
D-Fructose 6-phosphate => D-Fructose 1,6-bisphosphate. ATP + D-Fructose 6-phosphate <=> ADP + D-Fructose 1,6-bisphosphate (R00756, EC 2.7.1.11). Catalysed by 6-phosphofructokinase 1: pfkA (FSW4_2061).
L-Serine => 5,10-Methylenetetrahydromethanopterin. L-Serine + 5,6,7,8-Tetrahydromethanopterin <=> 5,10-Methylenetetrahydromethanopterin + Glycine + H2O (R09099, EC 2.1.2.1). Catalysed by glycine hydroxymethyltransferase: glyA.
2-Phospho-D-glycerate <=> 3-Phospho-D-glycerate (R01518, EC 5.4.2.11). Catalysed by 2,3-bisphosphoglycerate-dependent phosphoglycerate mutase: pgmA (FSW4_7341).

Compounds on the reference map, across all species
CO2; Pyruvate; Acetyl-CoA; Acetate; Oxaloacetate; Glycine; Glyoxylate; Formate; L-Serine; Formaldehyde; Phosphoenolpyruvate; L-Tyrosine; D-Fructose 6-phosphate; Tetrahydrofolate; Glycerone phosphate; D-Glyceraldehyde 3-phosphate; Methanol; 5,10-Methylenetetrahydrofolate; (S)-Malate; Hydroxypyruvate; Glycerone; 3-Phospho-D-glycerate; D-Ribulose 5-phosphate; Methylamine; Acetyl phosphate; D-Xylulose 5-phosphate; CO; D-Glycerate; 2-Oxoadipate; D-Fructose 1,6-bisphosphate; Tyramine; Dimethylamine; Trimethylamine; Sulfoacetaldehyde; 2-Phospho-D-glycerate; Methanofuran; Coenzyme F420; Formylmethanofuran; O-Phospho-L-serine; S-Formylglutathione; N-Methyl-L-glutamate; Reduced coenzyme F420; Trimethylamine N-oxide; 5,6,7,8-Tetrahydromethanopterin; 5-Formyl-5,6,7,8-tetrahydromethanopterin; Methane; 3-Phosphonooxypyruvate; Coenzyme M; 2-(Methylthio)ethanesulfonate; 5,10-Methenyltetrahydromethanopterin; L-Malyl-CoA; 5,10-Methylenetetrahydromethanopterin; 5-Methyl-5,6,7,8-tetrahydromethanopterin; Coenzyme B; 5-Amino-6-(1-D-ribitylamino)uracil; Coenzyme M 7-mercaptoheptanoylthreonine-phosphate heterodisulfide; 3-Sulfopyruvate; D-arabino-Hex-3-ulose 6-phosphate; (2R)-O-Phospho-3-sulfolactate; (2R)-3-Sulfolactate; S-(Hydroxymethyl)glutathione; (R)-(Homo)2-citrate; 2-Oxopimelate; 2-Oxosuberate; 7-Oxoheptanoic acid; 7-Mercaptoheptanoic acid; 7-Mercaptoheptanoylthreonine; (-)-threo-Iso(homo)2-citrate; (R)-(Homo)3-citrate; (-)-threo-Iso(homo)3-citrate; 5-Methyl-H4SPT; Tetrahydrosarcinapterin; Coenzyme F420-3; Coenzyme F420-1; Coenzyme F420-0; 7,8-Didemethyl-8-hydroxy-5-deazariboflavin; (2S)-Lactyl-2-diphospho-5'-guanosine; (2S)-2-Phospholactate; cis-(Homo)2-aconitate; cis-(Homo)3-aconitate; gamma-Glutamyltyramine; (5-Formylfuran-3-yl)methyl phosphate; [5-(Aminomethyl)furan-3-yl]methyl phosphate; [5-(Aminomethyl)furan-3-yl]methyl diphosphate; (4-{4-[2-(gamma-L-Glutamylamino)ethyl]phenoxymethyl}furan-2-yl)methanamine; 5-Amino-5-(4-hydroxybenzyl)-6-(D-ribitylimino)-5,6-dihydrouracil; Dehydro coenzyme F420-0; Enolpyruvoyl-2-diphospho-5'-guanosine

Related pathways
Glycolysis / Gluconeogenesis; Pentose phosphate pathway; Glycine, serine and threonine metabolism; Lysine biosynthesis; Glyoxylate and dicarboxylate metabolism; Other carbon fixation pathways; Riboflavin metabolism; Folate biosynthesis; Sulfur metabolism
